One subsystem of blankName (SysBioChalmers/Yarrowia_Multifactor), a genome-scale metabolic model of Yarrowia lipolytica CLIB122: 41 reactions and 25 genes.

reaction | equation | compartment | EC | gene rule | PMID
DGPP phosphatase | H2O [vacuolar membrane] + 1,2-diacylglycerol 3-diphosphate [vacuolar membrane] + 0.00230084 prot_Q6CEM4 [cytoplasm] -> phosphate [vacuolar membrane] + phosphatidate [vacuolar membrane] + H+_p+1 [vacuolar membrane] | several | - | YALI0B14531g | -
diacylglycerol pyrophosphate phosphatase | H2O [vacuolar membrane] + phosphatidate [vacuolar membrane] + 0.00230084 prot_Q6CEM4 [cytoplasm] -> phosphate [vacuolar membrane] + diglyceride [vacuolar membrane] | several | - | YALI0B14531g | -
DAG lipase, mitochondrion | diglyceride [mitochondrion] + H2O [mitochondrion] + 0.000661608 prot_Q6C3X3 [cytoplasm] -> 1-monoglyceride [mitochondrion] + fatty acid [mitochondrion] + H+_p+1 [mitochondrion] | several | - | YALI0E31515g | -
diacylglycerol pyrophosphate phosphatase | H2O [endoplasmic reticulum membrane] + phosphatidate [endoplasmic reticulum membrane] + 0.0622622 prot_Q6C7L9 [cytoplasm] -> phosphate [endoplasmic reticulum membrane] + diglyceride [endoplasmic reticulum membrane] | several | - | YALI0D27016g | -
PC diacylglycerol acyltransferase | phosphatidylcholine [endoplasmic reticulum membrane] + diglyceride [endoplasmic reticulum membrane] + 5823.15 prot_Q6C5M4 [cytoplasm] -> triglyceride [endoplasmic reticulum membrane] + 1-acylglycerophosphocholine [endoplasmic reticulum membrane] | several | - | YALI0E16797g | - Closed in the default model.
PC diacylglycerol acyltransferase (reversible) | triglyceride [endoplasmic reticulum membrane] + 1-acylglycerophosphocholine [endoplasmic reticulum membrane] + 5823.15 prot_Q6C5M4 [cytoplasm] -> phosphatidylcholine [endoplasmic reticulum membrane] + diglyceride [endoplasmic reticulum membrane] | several | - | YALI0E16797g | - Closed in the default model.
diacylglycerol acyltransferase | diglyceride [endoplasmic reticulum membrane] + acyl-CoA [endoplasmic reticulum membrane] + 17.4484 prot_Q6C3R2 [cytoplasm] -> triglyceride [endoplasmic reticulum membrane] + CoA [endoplasmic reticulum membrane] | several | - | YALI0E32769g | - Closed in the default model.
diacylglycerol acyltransferase | diglyceride [endoplasmic reticulum membrane] + acyl-CoA [endoplasmic reticulum membrane] + 0.00345669 prot_Q6C9V5 [cytoplasm] -> triglyceride [endoplasmic reticulum membrane] + CoA [endoplasmic reticulum membrane] | several | - | YALI0D07986g | - Closed in the default model.
diacylglycerol pyrophosphate phosphatase | H2O [Golgi membrane] + phosphatidate [Golgi membrane] + 0.00230084 prot_Q6CEM4 [cytoplasm] -> phosphate [Golgi membrane] + diglyceride [Golgi membrane] | several | - | YALI0B14531g | -
glycerol-3-phosphate/dihydroxyacetone phosphate acyltransferase | acyl-CoA [lipid particle] + glycerol 3-phosphate [lipid particle] + 10.9063 prot_Q6CDI7 [cytoplasm] -> CoA [lipid particle] + 1-acyl-sn-glycerol 3-phosphate [lipid particle] | several | - | YALI0C00209g | -
extracellular tributyrin hydrolysis | tributyrin [extracellular] + H2O [extracellular] + 0.00235807 prot_F2Z685 [cytoplasm] -> butyrate [extracellular] + dibutyrin [extracellular] | several | - | YALI0A20350g | -
extracellular dibutyrin hydrolysis | dibutyrin [extracellular] + H2O [extracellular] + 2.99037 prot_F2Z685 [cytoplasm] -> butyrate [extracellular] + monobutyrate [extracellular] | several | - | YALI0A20350g | -
extracellular monobutyrate hydrolysis | monobutyrate [extracellular] + H2O [extracellular] + 0.000652945 prot_F2Z685 [cytoplasm] -> glycerol [extracellular] + butyrate [extracellular] | several | - | YALI0A20350g | -
triacylglycerol lipase | H2O [lipid particle] + triglyceride [lipid particle] + 0.00134603 prot_Q6C8R8 [cytoplasm] -> H+_p+1 [lipid particle] + fatty acid [lipid particle] + diglyceride [lipid particle] | several | - | YALI0D17534g | -
DAG lipase, lipid particle | H2O [lipid particle] + diglyceride [lipid particle] + 0.00166605 prot_Q6C8W4 [cytoplasm] -> H+_p+1 [lipid particle] + fatty acid [lipid particle] + 1-monoglyceride [lipid particle] | several | - | YALI0D16379g | -
MAG lipase | H2O [lipid particle] + 1-monoglyceride [lipid particle] + 3.69392 prot_Q6CBY1 [cytoplasm] -> H+_p+1 [lipid particle] + glycerol [lipid particle] + fatty acid [lipid particle] | several | - | YALI0C14520g | -
diacylglycerol acyltransferase | diglyceride [lipid particle] + acyl-CoA [lipid particle] + 17.4484 prot_Q6C3R2 [cytoplasm] -> triglyceride [lipid particle] + CoA [lipid particle] | several | - | YALI0E32769g | - Closed in the default model.
triacylglycerol lipase | H2O [lipid particle] + triglyceride [lipid particle] + 0.00161707 prot_Q6C282 [cytoplasm] -> H+_p+1 [lipid particle] + fatty acid [lipid particle] + diglyceride [lipid particle] | several | - | YALI0F10010g | -
diacylglycerol acyltransferase | diglyceride [lipid particle] + acyl-CoA [lipid particle] + 0.00345669 prot_Q6C9V5 [cytoplasm] -> triglyceride [lipid particle] + CoA [lipid particle] | several | - | YALI0D07986g | - Closed in the default model.
alcohol dehydrogenase (glycerol, NADP) | H+_p+1 + D-glyceraldehyde + NADPH + 2.71568 prot_Q6CGV3 -> glycerol + NADP(+) | cytoplasm | - | YALI0A15906g | -
glycerol dehydrogenase (NADP-dependent) | glycerol + NADP(+) + 3.98346 prot_Q6CGV3 -> H+_p+1 + NADPH + glycerone | cytoplasm | - | YALI0A15906g | - Closed in the default model.
alcohol dehydrogenase (glycerol, NADP) | H+_p+1 + D-glyceraldehyde + NADPH + 0.247413 prot_Q6C9X2 -> glycerol + NADP(+) | cytoplasm | - | YALI0D07634g | -
glycerol dehydrogenase (NADP-dependent) | glycerol + NADP(+) + 0.229543 prot_Q6CFG7 -> H+_p+1 + NADPH + glycerone | cytoplasm | - | YALI0B07117g | - Closed in the default model.
alcohol dehydrogenase (glycerol, NADP) | H+_p+1 + D-glyceraldehyde + NADPH + 0.26546 prot_Q6CFG7 -> glycerol + NADP(+) | cytoplasm | - | YALI0B07117g | -
glycerol dehydrogenase (NADP-dependent) | glycerol + NADP(+) + 1.03707 prot_Q6CDR7 -> H+_p+1 + NADPH + glycerone | cytoplasm | - | YALI0B21780g | - Closed in the default model.
alcohol dehydrogenase (glycerol, NADP) | H+_p+1 + D-glyceraldehyde + NADPH + 1.37583 prot_Q6CDR7 -> glycerol + NADP(+) | cytoplasm | - | YALI0B21780g | -
glycerol dehydrogenase (NADP-dependent) | glycerol + NADP(+) + 0.0196516 prot_Q6CCI5 -> H+_p+1 + NADPH + glycerone | cytoplasm | - | YALI0C09119g | - Closed in the default model.
alcohol dehydrogenase (glycerol, NADP) | H+_p+1 + D-glyceraldehyde + NADPH + 0.0230147 prot_Q6CCI5 -> glycerol + NADP(+) | cytoplasm | - | YALI0C09119g | -
glycerol dehydrogenase (NADP-dependent) | glycerol + NADP(+) + 0.972356 prot_Q6CC16 -> H+_p+1 + NADPH + glycerone | cytoplasm | - | YALI0C13508g | - Closed in the default model.
alcohol dehydrogenase (glycerol, NADP) | H+_p+1 + D-glyceraldehyde + NADPH + 1.42223 prot_Q6CC16 -> glycerol + NADP(+) | cytoplasm | - | YALI0C13508g | -
glycerol dehydrogenase (NADP-dependent) | glycerol + NADP(+) + 2.39269 prot_Q6CAC3 -> H+_p+1 + NADPH + glycerone | cytoplasm | - | YALI0D04092g | - Closed in the default model.
alcohol dehydrogenase (glycerol, NADP) | H+_p+1 + D-glyceraldehyde + NADPH + 2.2034 prot_Q6CAC3 -> glycerol + NADP(+) | cytoplasm | - | YALI0D04092g | -
glycerol dehydrogenase (NADP-dependent) | glycerol + NADP(+) + 2.05419 prot_Q6C5G1 -> H+_p+1 + NADPH + glycerone | cytoplasm | - | YALI0E18348g | - Closed in the default model.
alcohol dehydrogenase (glycerol, NADP) | H+_p+1 + D-glyceraldehyde + NADPH + 1.75611 prot_Q6C5G1 -> glycerol + NADP(+) | cytoplasm | - | YALI0E18348g | -
glycerol dehydrogenase (NADP-dependent) | glycerol + NADP(+) + 0.116426 prot_Q6C2L0 -> H+_p+1 + NADPH + glycerone | cytoplasm | - | YALI0F06974g | - Closed in the default model.
alcohol dehydrogenase (glycerol, NADP) | H+_p+1 + D-glyceraldehyde + NADPH + 0.118845 prot_Q6C2L0 -> glycerol + NADP(+) | cytoplasm | - | YALI0F06974g | -
glycerol dehydrogenase (NADP-dependent) | glycerol + NADP(+) + 6.545 prot_Q6C177 -> H+_p+1 + NADPH + glycerone | cytoplasm | - | YALI0F18590g | - Closed in the default model.
alcohol dehydrogenase (glycerol, NADP) | H+_p+1 + D-glyceraldehyde + NADPH + 3.99142 prot_Q6C177 -> glycerol + NADP(+) | cytoplasm | - | YALI0F18590g | -
glycerol kinase | ATP + glycerol + 0.00909431 prot_Q6C3E1 -> H+_p+1 + ADP + glycerol 3-phosphate | cytoplasm | - | YALI0F00484g | -
dihydroxyacetone kinase | ATP + glycerone + 7.64262 prot_Q6C2B3 -> H+_p+1 + ADP + dihydroxyacetone phosphate | cytoplasm | - | YALI0F09273g | -
dihydroxyacetone kinase | ATP + glycerone + 0.389594 prot_Q6C564 -> H+_p+1 + ADP + dihydroxyacetone phosphate | cytoplasm | - | YALI0E20691g | -

Subsystem: Glycerolipid metabolism